Andres (Talon-Jost/SynCom): 2,3-dihydroxybenzoate degradation
Organism: an organism or community that the file does not name
4 reactions and 17 genes.

1. 4-Oxalocrotonate carboxy-lyase, EC 4.1.1.77
   H+ + 4-Oxalocrotonate => CO2 + Oxopent-4-enoate  (cytosol)
   Genes: gnl_DSMZ_unitig_0_quiver_consensus_4343371_4344039

2. 2-Hydroxymuconate semialdehyde:NAD+ 6-oxidoreductase, EC 1.2.1.85
   H2O + NAD + 2-Hydroxymuconic semialdehyde <=> 2 H+ + NADH + 2-Hydroxymuconate  (cytosol)
   Genes: gnl_DSMZ_unitig_0_quiver_consensus_1271596_1270181 or gnl_DSMZ_unitig_0_quiver_consensus_2336076_2337554 or gnl_DSMZ_unitig_0_quiver_consensus_240730_242166 or gnl_DSMZ_unitig_0_quiver_consensus_2675802_2677316 or gnl_DSMZ_unitig_0_quiver_consensus_3129301_3130752 or gnl_DSMZ_unitig_0_quiver_consensus_3474543_3475964 or gnl_DSMZ_unitig_0_quiver_consensus_3929091_3930542 or gnl_DSMZ_unitig_0_quiver_consensus_398703_397282 or gnl_DSMZ_unitig_0_quiver_consensus_4098407_4096932 or gnl_DSMZ_unitig_0_quiver_consensus_4192404_4190944 or gnl_DSMZ_unitig_0_quiver_consensus_4339104_4340543 or gnl_DSMZ_unitig_0_quiver_consensus_5575875_5574460 or gnl_DSMZ_unitig_0_quiver_consensus_5932829_5931387 or gnl_DSMZ_unitig_0_quiver_consensus_6231957_6233459 or gnl_DSMZ_unitig_0_quiver_consensus_6529508_6530965 or gnl_DSMZ_unitig_0_quiver_consensus_6859512_6858040

3. 2-Oxo-5-methyl-cis-muconate carboxy-lyase, EC 4.1.1.77
   H+ + 2-Oxo-5-methyl-cis-muconate => CO2 + 2-Hydroxy-cis-hex-2,4-dienoate  (cytosol)
   Genes: gnl_DSMZ_unitig_0_quiver_consensus_4343371_4344039

4. 4-oxalocrotonate carboxy-lyase, EC 4.1.1.77
   H+ + (2Z)-5-oxohex-2-enedioate => CO2 + 2-keto-4-pentenoate  (cytosol)
   Genes: gnl_DSMZ_unitig_0_quiver_consensus_4343371_4344039

Genes: gnl_DSMZ_unitig_0_quiver_consensus_4343371_4344039, gnl_DSMZ_unitig_0_quiver_consensus_1271596_1270181, gnl_DSMZ_unitig_0_quiver_consensus_2336076_2337554, gnl_DSMZ_unitig_0_quiver_consensus_240730_242166, gnl_DSMZ_unitig_0_quiver_consensus_2675802_2677316, gnl_DSMZ_unitig_0_quiver_consensus_3129301_3130752, gnl_DSMZ_unitig_0_quiver_consensus_3474543_3475964, gnl_DSMZ_unitig_0_quiver_consensus_3929091_3930542, gnl_DSMZ_unitig_0_quiver_consensus_398703_397282, gnl_DSMZ_unitig_0_quiver_consensus_4098407_4096932, gnl_DSMZ_unitig_0_quiver_consensus_4192404_4190944, gnl_DSMZ_unitig_0_quiver_consensus_4339104_4340543, gnl_DSMZ_unitig_0_quiver_consensus_5575875_5574460, gnl_DSMZ_unitig_0_quiver_consensus_5932829_5931387, gnl_DSMZ_unitig_0_quiver_consensus_6231957_6233459, gnl_DSMZ_unitig_0_quiver_consensus_6529508_6530965, gnl_DSMZ_unitig_0_quiver_consensus_6859512_6858040